A KEGG organism pathway
Organism: Sphingopyxis macrogoltabida 203 (Prokaryotes > Bacteria > Alphaproteobacteria > Sphingopyxis) (part 5 of 9)
The steps and any description are KEGG's general ones. This genome's genes are matched to them by orthology.

[Reaction sequence 70 (genes listed for only part of it)]
5) 7,8-Dihydroneopterin 3'-triphosphate <=> 6-Carboxy-5,6,7,8-tetrahydropterin. Reaction R09959. No gene is listed for this step.
6) 6-Carboxy-5,6,7,8-tetrahydropterin <=> 7-Carboxy-7-carbaguanine. 6-Carboxy-5,6,7,8-tetrahydropterin <=> 7-Carboxy-7-carbaguanine + Ammonia (R10002, EC 4.3.99.3). Catalysed by 7-carboxy-7-deazaguanine synthase: LH19_09815.
7) 7-Carboxy-7-carbaguanine <=> 7-Cyano-7-carbaguanine. 2 ATP + Ammonia + 7-Carboxy-7-carbaguanine <=> 2 AMP + 2 Diphosphate + 7-Cyano-7-carbaguanine (R09978, EC 6.3.4.20). Catalysed by 7-cyano-7-deazaguanine synthase: LH19_09820.
8) 7-Cyano-7-carbaguanine <=> 7-Aminomethyl-7-carbaguanine. 7-Aminomethyl-7-carbaguanine + 2 NADP+ <=> 7-Cyano-7-carbaguanine + 2 NADPH + 2 H+ (R07605, EC 1.7.1.13). Catalysed by 7-cyano-7-deazaguanine reductase: LH19_00240.

[Reaction sequence 71]
1) L-Glutamine <=> Carbamoyl phosphate. 2 ATP + L-Glutamine + HCO3- + H2O <=> 2 ADP + Orthophosphate + L-Glutamate + Carbamoyl phosphate (R00575, EC 6.3.5.5). Catalysed by carbamoyl-phosphate synthase large subunit: LH19_18155; carbamoyl-phosphate synthase small subunit: LH19_18165.
2) Carbamoyl phosphate <=> N-Carbamoyl-L-aspartate. Carbamoyl phosphate + L-Aspartate <=> Orthophosphate + N-Carbamoyl-L-aspartate (R01397, EC 2.1.3.2). Catalysed by aspartate carbamoyltransferase catalytic subunit: pyrB (LH19_16205).
3) N-Carbamoyl-L-aspartate <=> (S)-Dihydroorotate. (S)-Dihydroorotate + H2O <=> N-Carbamoyl-L-aspartate (R01993, EC 3.5.2.3). Catalysed by dihydroorotase: LH19_15155, LH19_16210.
4) (S)-Dihydroorotate <=> Orotate. (S)-Dihydroorotate + Quinone <=> Orotate + Hydroquinone (R01868, EC 1.3.5.2). Catalysed by dihydroorotate dehydrogenase: LH19_03405.
5) Orotate + 5-Phospho-alpha-D-ribose 1-diphosphate <=> Orotidine 5'-phosphate. Orotidine 5'-phosphate + Diphosphate <=> Orotate + 5-Phospho-alpha-D-ribose 1-diphosphate (R01870, EC 2.4.2.10). Catalysed by orotate phosphoribosyltransferase: LH19_15045.
6) Orotidine 5'-phosphate <=> UMP. Orotidine 5'-phosphate <=> UMP + CO2 (R00965, EC 4.1.1.23). Catalysed by orotidine-5'-phosphate decarboxylase: LH19_08840.

[Reaction sequence 72 (genes listed for only part of it)]
1) L-Tryptophan <=> L-Formylkynurenine. Reaction R00678 (LH19_12425), as in step 1 of reaction sequence 69.
2) L-Formylkynurenine <=> L-Kynurenine. Reaction R01959 (LH19_12420), as in step 2 of reaction sequence 69.
3) L-Kynurenine <=> 3-Hydroxy-L-kynurenine. Reaction R01960. No gene is listed for this step.
4) 3-Hydroxy-L-kynurenine <=> 3-Hydroxyanthranilate. Reaction R02668 (LH19_00680, LH19_12415), as in step 4 of reaction sequence 69.
5) 3-Hydroxyanthranilate <=> 2-Amino-3-carboxymuconate semialdehyde. Reaction R02665 (LH19_00760), as in step 5 of reaction sequence 69.
6) 2-Amino-3-carboxymuconate semialdehyde <=> 2-Aminomuconate semialdehyde. 2-Amino-3-carboxymuconate semialdehyde <=> 2-Aminomuconate semialdehyde + CO2 (R04323, EC 4.1.1.45). Catalysed by aminocarboxymuconate-semialdehyde decarboxylase: LH19_00695.
7) 2-Aminomuconate semialdehyde <=> 2-Aminomuconate. 2-Aminomuconate semialdehyde + NAD+ + H2O <=> 2-Aminomuconate + H+ + NADH (R03889, EC 1.2.1.32). Catalysed by aminomuconate-semialdehyde/2-hydroxymuconate-6-semialdehyde dehydrogenase: LH19_00745.

[Reaction sequence 73 (genes listed for only part of it)]
1) Chorismate <=> 4-Hydroxybenzoate. Reaction R01302. No gene is listed for this step.
2) 4-Hydroxybenzoate + all-trans-Polyprenyl diphosphate <=> 4-Hydroxy-3-polyprenylbenzoate. all-trans-Polyprenyl diphosphate + 4-Hydroxybenzoate <=> 4-Hydroxy-3-polyprenylbenzoate + Diphosphate (R05000, EC 2.5.1.39). Catalysed by 4-hydroxybenzoate polyprenyltransferase: LH19_21150.
3) 4-Hydroxy-3-polyprenylbenzoate <=> 2-Polyprenylphenol. Reaction R04985. No gene is listed for this step.
4) 2-Polyprenylphenol <=> 2-Polyprenyl-6-hydroxyphenol. Reaction R08768. No gene is listed for this step.
5) 2-Polyprenyl-6-hydroxyphenol <=> 2-Polyprenyl-6-methoxyphenol. 2-Polyprenyl-6-hydroxyphenol + S-Adenosyl-L-methionine <=> 2-Polyprenyl-6-methoxyphenol + S-Adenosyl-L-homocysteine (R08769, EC 2.1.1.222). Catalysed by 2-polyprenyl-6-hydroxyphenyl methylase / 3-demethylubiquinone-9 3-methyltransferase: LH19_04585.
6) 2-Polyprenyl-6-methoxyphenol <=> 2-Methoxy-6-all-trans-polyprenyl-1,4-benzoquinol. 2-Polyprenyl-6-methoxyphenol + Oxygen <=> 2-Methoxy-6-all-trans-polyprenyl-1,4-benzoquinol + H2O (R12658, EC 1.14.13.-). Catalysed by 2-octaprenyl-6-methoxyphenol hydroxylase: LH19_22620.
7) 2-Methoxy-6-all-trans-polyprenyl-1,4-benzoquinol <=> 5-Methoxy-2-methyl-3-(all-trans-polyprenyl)benzene-1,4-diol. S-Adenosyl-L-methionine + 2-Methoxy-6-all-trans-polyprenyl-1,4-benzoquinol <=> S-Adenosyl-L-homocysteine + 5-Methoxy-2-methyl-3-(all-trans-polyprenyl)benzene-1,4-diol (R09737, EC 2.1.1.201). Catalysed by demethylmenaquinone methyltransferase / 2-methoxy-6-polyprenyl-1,4-benzoquinol methylase: ubiE (LH19_25545).
8) 5-Methoxy-2-methyl-3-(all-trans-polyprenyl)benzene-1,4-diol <=> 3-Demethylubiquinol. 5-Methoxy-2-methyl-3-(all-trans-polyprenyl)benzene-1,4-diol + Reduced acceptor + Oxygen <=> 3-Demethylubiquinol + Acceptor + H2O (R12067, EC 1.14.99.60). Catalysed by 3-demethoxyubiquinol 3-hydroxylase: LH19_19705.
9) 3-Demethylubiquinol <=> Ubiquinol. S-Adenosyl-L-methionine + 3-Demethylubiquinol <=> S-Adenosyl-L-homocysteine + Ubiquinol (R12657, EC 2.1.1.64). Catalysed by 2-polyprenyl-6-hydroxyphenyl methylase / 3-demethylubiquinone-9 3-methyltransferase: LH19_04585.

[Reaction sequence 74 (genes listed for only part of it)]
1) Sulfur-carrier protein <=> Adenylyl-[sulfur-carrier protein]. Reaction R07459. No gene is listed for this step.
2) Adenylyl-[sulfur-carrier protein] <=> Thiocarboxy-[sulfur-carrier protein]. Reaction R07461. No gene is listed for this step.
3) New starting compound: L-Tyrosine <=> Iminoglycine. Reaction R10246. No gene is listed for this step.
4) 1-Deoxy-D-xylulose 5-phosphate + Iminoglycine + Thiocarboxy-[sulfur-carrier protein] <=> 2-[(2R,5Z)-2-Carboxy-4-methylthiazol-5(2H)-ylidene]ethyl phosphate. 1-Deoxy-D-xylulose 5-phosphate + Iminoglycine + Thiocarboxy-[sulfur-carrier protein] <=> 2-[(2R,5Z)-2-Carboxy-4-methylthiazol-5(2H)-ylidene]ethyl phosphate + Sulfur-carrier protein + 2 H2O (R10247, EC 2.8.1.10). Catalysed by thiazole synthase: LH19_13440.
5) 2-[(2R,5Z)-2-Carboxy-4-methylthiazol-5(2H)-ylidene]ethyl phosphate <=> 2-(2-Carboxy-4-methylthiazol-5-yl)ethyl phosphate. Reaction R09977. No gene is listed for this step.
6) New starting compound: Aminoimidazole ribotide <=> 4-Amino-2-methyl-5-(phosphooxymethyl)pyrimidine. Aminoimidazole ribotide + S-Adenosyl-L-methionine <=> 4-Amino-2-methyl-5-(phosphooxymethyl)pyrimidine + 5'-Deoxyadenosine + L-Methionine + Formate + CO (R03472, EC 4.1.99.17). Catalysed by phosphomethylpyrimidine synthase: LH19_25225.
7) 4-Amino-2-methyl-5-(phosphooxymethyl)pyrimidine <=> 4-Amino-5-hydroxymethyl-2-methylpyrimidine diphosphate. ATP + 4-Amino-2-methyl-5-(phosphooxymethyl)pyrimidine <=> ADP + 4-Amino-5-hydroxymethyl-2-methylpyrimidine diphosphate (R04509, EC 2.7.4.7). Catalysed by hydroxymethylpyrimidine/phosphomethylpyrimidine kinase: LH19_10070.
8) 4-Amino-5-hydroxymethyl-2-methylpyrimidine diphosphate + 2-(2-Carboxy-4-methylthiazol-5-yl)ethyl phosphate <=> Thiamin monophosphate. 4-Amino-5-hydroxymethyl-2-methylpyrimidine diphosphate + 2-(2-Carboxy-4-methylthiazol-5-yl)ethyl phosphate <=> Thiamin monophosphate + Diphosphate + CO2 (R10712, EC 2.5.1.3). Catalysed by thiamine-phosphate pyrophosphorylase: LH19_09565, LH19_24425.
9) Thiamin monophosphate <=> Thiamin diphosphate. ATP + Thiamin monophosphate <=> ADP + Thiamin diphosphate (R00617, EC 2.7.4.16). Catalysed by thiamine-monophosphate kinase: LH19_04910.

[Reaction sequence 75 (genes listed for only part of it)]
1) D-Erythrose 4-phosphate <=> 4-Phospho-D-erythronate. Reaction R01825. No gene is listed for this step.
2) 4-Phospho-D-erythronate <=> 2-Oxo-3-hydroxy-4-phosphobutanoate. Reaction R04210. No gene is listed for this step.
3) 2-Oxo-3-hydroxy-4-phosphobutanoate <=> O-Phospho-4-hydroxy-L-threonine. O-Phospho-4-hydroxy-L-threonine + 2-Oxoglutarate <=> 2-Oxo-3-hydroxy-4-phosphobutanoate + L-Glutamate (R05085, EC 2.6.1.52). Catalysed by phosphoserine aminotransferase: LH19_02760.
4) O-Phospho-4-hydroxy-L-threonine <=> 2-Amino-3-oxo-4-phosphonooxybutyrate. O-Phospho-4-hydroxy-L-threonine + NAD+ <=> 2-Amino-3-oxo-4-phosphonooxybutyrate + NADH + H+ (R05681, EC 1.1.1.262). Catalysed by 4-hydroxythreonine-4-phosphate dehydrogenase: pdxA (LH19_13200).
5) 2-Amino-3-oxo-4-phosphonooxybutyrate <=> 3-Amino-2-oxopropyl phosphate. 2-Amino-3-oxo-4-phosphonooxybutyrate <=> 3-Amino-2-oxopropyl phosphate + CO2 (R07406, EC 1.1.1.262). Catalysed by 4-hydroxythreonine-4-phosphate dehydrogenase: pdxA.
6) 3-Amino-2-oxopropyl phosphate <=> Pyridoxine phosphate. 3-Amino-2-oxopropyl phosphate + 1-Deoxy-D-xylulose 5-phosphate <=> Pyridoxine phosphate + Orthophosphate + 2 H2O (R05838, EC 2.6.99.2). Catalysed by pyridoxine 5-phosphate synthase: LH19_15050.
7) Pyridoxine phosphate <=> Pyridoxal phosphate. Pyridoxine phosphate + Oxygen <=> Hydrogen peroxide + Pyridoxal phosphate (R00278, EC 1.4.3.5). Catalysed by pyridoxamine 5'-phosphate oxidase: LH19_03300.

[Reaction sequence 76 (genes listed for only part of it)]
1) Xanthine <=> Urate. Reaction R02103 (LH19_17910, LH19_17915, LH19_17920), as in step 7 of reaction sequence 19.
2) Urate <=> 5-Hydroxyisourate. Urate + NADH + H+ + Oxygen <=> 5-Hydroxyisourate + NAD+ + H2O (R09514, EC 1.14.13.113). Catalysed by FAD-dependent urate hydroxylase: LH19_05595.
3) 5-Hydroxyisourate <=> 5-Hydroxy-2-oxo-4-ureido-2,5-dihydro-1H-imidazole-5-carboxylate. 5-Hydroxyisourate + H2O <=> 5-Hydroxy-2-oxo-4-ureido-2,5-dihydro-1H-imidazole-5-carboxylate (R06601, EC 3.5.2.17). Catalysed by 5-hydroxyisourate hydrolase: LH19_05600.
4) 5-Hydroxy-2-oxo-4-ureido-2,5-dihydro-1H-imidazole-5-carboxylate <=> (S)-Allantoin. 5-Hydroxy-2-oxo-4-ureido-2,5-dihydro-1H-imidazole-5-carboxylate <=> (S)-Allantoin + CO2 (R06604, EC 4.1.1.97). Catalysed by 2-oxo-4-hydroxy-4-carboxy-5-ureidoimidazoline decarboxylase: LH19_05590.
5) (S)-Allantoin <=> Allantoate. (S)-Allantoin + H2O <=> Allantoate (R02425, EC 3.5.2.5). Catalysed by allantoinase: LH19_05585.
6) Allantoate <=> Urea. Reaction R02422. No gene is listed for this step.

[Reaction sequence 77 (genes listed for only part of it)]
1) L-Tyrosine <=> 3-(4-Hydroxyphenyl)pyruvate. L-Tyrosine + 2-Oxoglutarate <=> 3-(4-Hydroxyphenyl)pyruvate + L-Glutamate (R00734, EC 2.6.1.1, 2.6.1.57, 2.6.1.9). Catalysed by aspartate aminotransferase: LH19_19470; histidinol-phosphate aminotransferase: LH19_23740; aromatic-amino-acid transaminase: LH19_18330.
2) 3-(4-Hydroxyphenyl)pyruvate <=> Homogentisate. 3-(4-Hydroxyphenyl)pyruvate + Oxygen <=> Homogentisate + CO2 (R02521, EC 1.13.11.27). Catalysed by 4-hydroxyphenylpyruvate dioxygenase: LH19_00415.
3) Homogentisate <=> 4-Maleylacetoacetate. Reaction R02519. No gene is listed for this step.
4) 4-Maleylacetoacetate <=> 4-Fumarylacetoacetate (R03181, EC 5.2.1.2). Catalysed by maleylacetoacetate isomerase: LH19_09975, LH19_12435.
5) 4-Fumarylacetoacetate <=> Acetoacetate + Fumarate. Acetoacetate + Fumarate <=> 4-Fumarylacetoacetate + H2O (R01364, EC 3.7.1.2). Catalysed by fumarylacetoacetase: LH19_16795; fumarylacetoacetate (FAA) hydrolase: LH19_07375.

[Reaction sequence 78]
1) Sulfate <=> Adenylyl sulfate. ATP + Sulfate <=> Diphosphate + Adenylyl sulfate (R00529, EC 2.7.7.4). Catalysed by bifunctional enzyme CysN/CysC: LH19_02845, LH19_08680; sulfate adenylyltransferase subunit 2: LH19_02840, LH19_08675.
2) Adenylyl sulfate <=> 3'-Phosphoadenylyl sulfate. ATP + Adenylyl sulfate <=> ADP + 3'-Phosphoadenylyl sulfate (R00509, EC 2.7.1.25). Catalysed by bifunctional enzyme CysN/CysC: LH19_02845, LH19_08680.
3) 3'-Phosphoadenylyl sulfate <=> Sulfite. Thioredoxin + 3'-Phosphoadenylyl sulfate <=> Thioredoxin disulfide + Sulfite + Adenosine 3',5'-bisphosphate (R02021, EC 1.8.4.8). Catalysed by phosphoadenosine phosphosulfate reductase: LH19_06735.
4) Sulfite <=> Hydrogen sulfide. Hydrogen sulfide + 3 NADP+ + 3 H2O <=> Sulfite + 3 NADPH + 3 H+ (R00858, EC 1.8.1.2). Catalysed by sulfite reductase (NADPH) hemoprotein beta-component: LH19_06745.

[Reaction sequence 79 (genes listed for only part of it)]
1) p-Cumate <=> cis-2,3-Dihydroxy-2,3-dihydro-p-cumate. p-Cumate + Oxygen + NADH + H+ <=> cis-2,3-Dihydroxy-2,3-dihydro-p-cumate + NAD+ (R05247, EC 1.14.12.25). Catalysed by p-cumate 2,3-dioxygenase subunit alpha: LH19_27420; p-cumate 2,3-dioxygenase subunit beta: LH19_27425.
2) cis-2,3-Dihydroxy-2,3-dihydro-p-cumate <=> 2,3-Dihydroxy-p-cumate. cis-2,3-Dihydroxy-2,3-dihydro-p-cumate + NAD+ <=> 2,3-Dihydroxy-p-cumate + NADH + H+ (R05240, EC 1.3.1.58). Catalysed by 2,3-dihydroxy-2,3-dihydro-p-cumate dehydrogenase: LH19_27435.
3) 2,3-Dihydroxy-p-cumate <=> 2-Hydroxy-3-carboxy-6-oxo-7-methylocta-2,4-dienoate. 2,3-Dihydroxy-p-cumate + Oxygen <=> 2-Hydroxy-3-carboxy-6-oxo-7-methylocta-2,4-dienoate (R05248, EC 1.13.11.-). Catalysed by 2,3-dihydroxy-p-cumate/2,3-dihydroxybenzoate 3,4-dioxygenase: LH19_27430.
4) 2-Hydroxy-3-carboxy-6-oxo-7-methylocta-2,4-dienoate <=> 2-Hydroxy-6-oxo-7-methylocta-2,4-dienoate. 2-Hydroxy-3-carboxy-6-oxo-7-methylocta-2,4-dienoate <=> 2-Hydroxy-6-oxo-7-methylocta-2,4-dienoate + CO2 (R05377, EC 4.1.1.-). Catalysed by HCOMODA/2-hydroxy-3-carboxy-muconic semialdehyde decarboxylase: LH19_27400.
5) 2-Hydroxy-6-oxo-7-methylocta-2,4-dienoate <=> 2-Hydroxy-2,4-pentadienoate + 2-Methylpropanoate. Reaction R05364. No gene is listed for this step.

[Reaction sequence 80 (genes listed for only part of it)]
1) Acetyl-CoA <=> Acetoacetyl-CoA. Reaction R00238 (LH19_00485, LH19_01165, LH19_02310, LH19_02455, LH19_02590, LH19_03085, LH19_06805, LH19_08140, LH19_13250, LH19_13255, LH19_27330, LH19_26995), as in step 28 of reaction sequence 2.
2) Acetoacetyl-CoA + Acetyl-CoA <=> (S)-3-Hydroxy-3-methylglutaryl-CoA. (S)-3-Hydroxy-3-methylglutaryl-CoA + CoA <=> Acetyl-CoA + H2O + Acetoacetyl-CoA (R01978, EC 2.3.3.10). Catalysed by hydroxymethylglutaryl-CoA synthase: LH19_27325.
3) (S)-3-Hydroxy-3-methylglutaryl-CoA <=> Acetoacetate + Acetyl-CoA. Reaction R01360 (LH19_13300), as in step 8 of reaction sequence 64.
4) Acetoacetate <=> (R)-3-Hydroxybutanoate. (R)-3-Hydroxybutanoate + NAD+ <=> Acetoacetate + NADH + H+ (R01361, EC 1.1.1.30). Catalysed by 3-hydroxybutyrate dehydrogenase: LH19_10250.
5) From the product of step 3: Acetoacetate <=> Acetone. Reaction R01366. No gene is listed for this step.

[Reaction sequence 81 (genes listed for only part of it)]
1) Betaine <=> N,N-Dimethylglycine. Reaction R13016. No gene is listed for this step.
2) N,N-Dimethylglycine <=> Sarcosine. Reaction R01564 or R01565 or R13028. No gene is listed for this step.
3) Sarcosine <=> Glycine. Sarcosine + H2O + Oxygen <=> Glycine + Formaldehyde + Hydrogen peroxide (R00610, EC 1.5.3.1). Catalysed by sarcosine oxidase, subunit alpha: LH19_17125; sarcosine oxidase, subunit beta: LH19_17115; sarcosine oxidase, subunit delta: LH19_17120; sarcosine oxidase, subunit gamma: LH19_17130. Alternatively: Sarcosine + Tetrahydrofolate + Oxygen <=> Glycine + 5,10-Methylenetetrahydrofolate + Hydrogen peroxide (R12967, EC 1.5.3.24). Catalysed by sarcosine oxidase, subunit alpha: LH19_17125; sarcosine oxidase, subunit beta: LH19_17115; sarcosine oxidase, subunit delta: LH19_17120; sarcosine oxidase, subunit gamma: LH19_17130.
4) Glycine <=> L-Serine. 5,10-Methylenetetrahydrofolate + Glycine + H2O <=> Tetrahydrofolate + L-Serine (R00945, EC 2.1.2.1). Catalysed by glycine hydroxymethyltransferase: glyA (LH19_10575), LH19_18055.
5) L-Serine <=> Pyruvate. L-Serine <=> Pyruvate + Ammonia (R00220, EC 4.3.1.17, 4.3.1.19). Catalysed by L-serine dehydratase: LH19_02075; threonine dehydratase: LH19_01790, LH19_07840, LH19_17610.

[Reaction sequence 82 (genes listed for only part of it)]
1) L-Methionine <=> S-Adenosyl-L-methionine. Orthophosphate + Diphosphate + S-Adenosyl-L-methionine <=> ATP + L-Methionine + H2O (R00177, EC 2.5.1.6). Catalysed by S-adenosylmethionine synthetase: LH19_19275.
2) S-Adenosyl-L-methionine <=> S-Adenosyl-L-homocysteine. S-Adenosyl-L-methionine + DNA cytosine <=> S-Adenosyl-L-homocysteine + 5-Methylcytosine in DNA (R04858, EC 2.1.1.37). Catalysed by DNA (cytosine-5)-methyltransferase 1: LH19_07035.
3) S-Adenosyl-L-homocysteine <=> L-Homocysteine. S-Adenosyl-L-homocysteine + H2O <=> Adenosine + L-Homocysteine (R00192, EC 3.13.2.1). Catalysed by adenosylhomocysteinase: LH19_18755.
4) L-Serine + L-Homocysteine <=> L-Cystathionine. Reaction R01290. No gene is listed for this step.

[Reaction sequence 83 (genes listed for only part of it)]
1) Tetrahydrofolate <=> 5,10-Methylenetetrahydrofolate. Reaction R00945 (glyA, LH19_18055), as in step 4 of reaction sequence 81.
2) 5,10-Methylenetetrahydrofolate <=> 5,10-Methenyltetrahydrofolate. 5,10-Methylenetetrahydrofolate + NADP+ <=> 5,10-Methenyltetrahydrofolate + NADPH (R01220, EC 1.5.1.5). Catalysed by methylenetetrahydrofolate dehydrogenase (NADP+) / methenyltetrahydrofolate cyclohydrolase: LH19_17110, LH19_23000.
3) 5,10-Methenyltetrahydrofolate <=> 10-Formyltetrahydrofolate. 5,10-Methenyltetrahydrofolate + H2O <=> 10-Formyltetrahydrofolate + H+ (R01655, EC 3.5.4.9). Catalysed by methylenetetrahydrofolate dehydrogenase (NADP+) / methenyltetrahydrofolate cyclohydrolase: LH19_17110, LH19_23000.
4) 10-Formyltetrahydrofolate <=> Tetrahydrofolate. Reaction R00943. No gene is listed for this step.

[Reaction sequence 84 (genes listed for only part of it)]
1) L-Valine <=> 3-Methyl-2-oxobutanoic acid. Reaction R01214 (LH19_15810), as in step 5 of reaction sequence 5.
2) 3-Methyl-2-oxobutanoic acid <=> 2-Dehydropantoate. 5,10-Methylenetetrahydrofolate + 3-Methyl-2-oxobutanoic acid + H2O <=> Tetrahydrofolate + 2-Dehydropantoate (R01226, EC 2.1.2.11). Catalysed by 3-methyl-2-oxobutanoate hydroxymethyltransferase: LH19_01580.
3) 2-Dehydropantoate <=> (R)-Pantoate. Reaction R02472. No gene is listed for this step.
4) New starting compound: L-Aspartate <=> beta-Alanine. Reaction R00489. No gene is listed for this step.
5) (R)-Pantoate + beta-Alanine <=> Pantothenate. ATP + (R)-Pantoate + beta-Alanine <=> AMP + Diphosphate + Pantothenate (R02473, EC 6.3.2.1). Catalysed by pantoate--beta-alanine ligase: LH19_24615.

[Reaction sequence 85]
1) Phosphoenolpyruvate <=> Oxaloacetate. Orthophosphate + Oxaloacetate <=> H2O + Phosphoenolpyruvate + CO2 (R00345, EC 4.1.1.31). Catalysed by phosphoenolpyruvate carboxylase: LH19_23135.
2) Oxaloacetate <=> L-Aspartate. L-Aspartate + 2-Oxoglutarate <=> Oxaloacetate + L-Glutamate (R00355, EC 2.6.1.1). Catalysed by aspartate aminotransferase: LH19_19470.
3) L-Aspartate <=> Oxaloacetate. Reaction R00355 (LH19_19470), as in step 2 of reaction sequence 85.
4) Oxaloacetate <=> Phosphoenolpyruvate. Reaction R00341 (LH19_19110), as in step 1 of reaction sequence 9.

[Reaction sequence 86 (genes listed for only part of it)]
1) Pyruvate <=> (R)-2-Methylmalate. Reaction R07399. No gene is listed for this step.
2) (R)-2-Methylmalate <=> 2-Methylmaleate. (R)-2-Methylmalate <=> 2-Methylmaleate + H2O (R03896, EC 4.2.1.35). Catalysed by 3-isopropylmalate/(R)-2-methylmalate dehydratase large subunit: LH19_01995, LH19_04480, LH19_13665; 3-isopropylmalate/(R)-2-methylmalate dehydratase small subunit: LH19_02000, LH19_04485, LH19_13660.
3) 2-Methylmaleate <=> D-erythro-3-Methylmalate. 2-Methylmaleate + H2O <=> D-erythro-3-Methylmalate (R03898, EC 4.2.1.35). Catalysed by 3-isopropylmalate/(R)-2-methylmalate dehydratase large subunit: LH19_01995, LH19_04480, LH19_13665; 3-isopropylmalate/(R)-2-methylmalate dehydratase small subunit: LH19_02000, LH19_04485, LH19_13660.
4) D-erythro-3-Methylmalate <=> 2-Oxobutanoate. 2-Oxobutanoate + CO2 + NADH + H+ <=> D-erythro-3-Methylmalate + NAD+ (R00994, EC 1.1.1.85). Catalysed by 3-isopropylmalate dehydrogenase: LH19_09330.

[Reaction sequence 87 (genes listed for only part of it)]
1) Cyclohexane-1-carboxylate <=> Cyclohexane-1-carbonyl-CoA. Cyclohexane-1-carboxylate + CoA + ATP <=> Cyclohexane-1-carbonyl-CoA + AMP + Diphosphate (R05620, EC 6.2.1.-). Catalysed by cyclohexanecarboxylate-CoA ligase: LH19_04040, LH19_26290.
2) Cyclohexane-1-carbonyl-CoA <=> Cyclohex-1-ene-1-carbonyl-CoA. Reaction R05619. No gene is listed for this step.
3) Cyclohex-1-ene-1-carbonyl-CoA <=> 2-Hydroxycyclohexane-1-carbonyl-CoA. Reaction R05600. No gene is listed for this step.
4) 2-Hydroxycyclohexane-1-carbonyl-CoA <=> 2-Oxocyclohexane-1-carbonyl-CoA. 2-Hydroxycyclohexane-1-carbonyl-CoA + NAD+ <=> 2-Oxocyclohexane-1-carbonyl-CoA + NADH + H+ (R05582, EC 1.1.1.-). Catalysed by 2-hydroxycyclohexanecarboxyl-CoA dehydrogenase: LH19_27080, LH19_27305.
5) 2-Oxocyclohexane-1-carbonyl-CoA <=> Pimeloyl-CoA. 2-Oxocyclohexane-1-carbonyl-CoA + H2O <=> Pimeloyl-CoA (R05592, EC 3.1.2.-). Catalysed by 2-ketocyclohexanecarboxyl-CoA hydrolase: LH19_27295.

[Reaction sequence 88 (genes listed for only part of it)]
1) L-Arginine <=> N2-Succinyl-L-arginine. Succinyl-CoA + L-Arginine <=> CoA + N2-Succinyl-L-arginine (R00832, EC 2.3.1.109). Catalysed by arginine N-succinyltransferase: LH19_16610.
2) N2-Succinyl-L-arginine <=> N2-Succinyl-L-ornithine. N2-Succinyl-L-arginine + 2 H2O <=> N2-Succinyl-L-ornithine + CO2 + 2 Ammonia (R04189, EC 3.5.3.23). Catalysed by succinylarginine dihydrolase: LH19_16605.
3) N2-Succinyl-L-ornithine <=> N-Succinyl-L-glutamate 5-semialdehyde. Reaction R04217. No gene is listed for this step.
4) N-Succinyl-L-glutamate 5-semialdehyde <=> N-Succinyl-L-glutamate. N-Succinyl-L-glutamate 5-semialdehyde + NAD+ + H2O <=> N-Succinyl-L-glutamate + NADH + H+ (R05049, EC 1.2.1.71). Catalysed by succinylglutamic semialdehyde dehydrogenase: astD (LH19_06760).
5) N-Succinyl-L-glutamate <=> L-Glutamate. Reaction R00411. No gene is listed for this step.

[Reaction sequence 89 (genes listed for only part of it)]
1) Hydroxyproline <=> cis-4-Hydroxy-D-proline (R03296, EC 5.1.1.8). Catalysed by 4-hydroxyproline epimerase: LH19_25010.
2) cis-4-Hydroxy-D-proline <=> 1-Pyrroline-4-hydroxy-2-carboxylate. Reaction R11428. No gene is listed for this step.
3) 1-Pyrroline-4-hydroxy-2-carboxylate <=> 2,5-Dioxopentanoate. 1-Pyrroline-4-hydroxy-2-carboxylate + H2O <=> 2,5-Dioxopentanoate + Ammonia (R02280, EC 3.5.4.22). Catalysed by 1-pyrroline-4-hydroxy-2-carboxylate deaminase: LH19_25015.
4) 2,5-Dioxopentanoate <=> 2-Oxoglutarate. 2,5-Dioxopentanoate + NADP+ + H2O <=> 2-Oxoglutarate + NADPH + H+ (R00264, EC 1.2.1.3). Catalysed by aldehyde dehydrogenase (NAD+): LH19_03040, LH19_08300, LH19_08460, LH19_12130, LH19_18800, LH19_26610, LH19_27255.

[Reaction sequence 90 (genes listed for only part of it)]
1) GMP <=> Guanosine. GMP + H2O <=> Guanosine + Orthophosphate (R01227, EC 3.1.3.5). Catalysed by 5'/3'-nucleotidase: LH19_04835, LH19_15740.
2) Guanosine <=> Guanine. Guanosine + Orthophosphate <=> Guanine + alpha-D-Ribose 1-phosphate (R02147, EC 2.4.2.1). Catalysed by purine-nucleoside/S-methyl-5'-thioadenosine phosphorylase / adenosine deaminase: LH19_17180.
3) Guanine <=> Xanthine. Reaction R01676. No gene is listed for this step.
4) Xanthine <=> Urate. Reaction R02103 (LH19_17910, LH19_17915, LH19_17920), as in step 7 of reaction sequence 19.

[Reaction sequence 91 (genes listed for only part of it)]
1) 5-(2-Hydroxyethyl)-4-methylthiazole <=> 4-Methyl-5-(2-phosphooxyethyl)thiazole. Reaction R04448. No gene is listed for this step.
2) New starting compound: 4-Amino-5-hydroxymethyl-2-methylpyrimidine <=> 4-Amino-2-methyl-5-(phosphooxymethyl)pyrimidine. ATP + 4-Amino-5-hydroxymethyl-2-methylpyrimidine <=> ADP + 4-Amino-2-methyl-5-(phosphooxymethyl)pyrimidine (R03471, EC 2.7.1.49). Catalysed by hydroxymethylpyrimidine/phosphomethylpyrimidine kinase: LH19_10070.
3) 4-Amino-2-methyl-5-(phosphooxymethyl)pyrimidine <=> 4-Amino-5-hydroxymethyl-2-methylpyrimidine diphosphate. Reaction R04509 (LH19_10070), as in step 7 of reaction sequence 74.
4) 4-Amino-5-hydroxymethyl-2-methylpyrimidine diphosphate + 4-Methyl-5-(2-phosphooxyethyl)thiazole <=> Thiamin monophosphate. 4-Amino-5-hydroxymethyl-2-methylpyrimidine diphosphate + 4-Methyl-5-(2-phosphooxyethyl)thiazole <=> Diphosphate + Thiamin monophosphate (R03223, EC 2.5.1.3). Catalysed by thiamine-phosphate pyrophosphorylase: LH19_09565, LH19_24425.

[Reaction sequence 92 (genes listed for only part of it)]
1) Dimethylallyl diphosphate + Isopentenyl diphosphate <=> Geranyl diphosphate. Dimethylallyl diphosphate + Isopentenyl diphosphate <=> Diphosphate + Geranyl diphosphate (R01658, EC 2.5.1.1). Catalysed by farnesyl diphosphate synthase: LH19_01650.
2) Geranyl diphosphate + Isopentenyl diphosphate <=> trans,trans-Farnesyl diphosphate. Geranyl diphosphate + Isopentenyl diphosphate <=> Diphosphate + trans,trans-Farnesyl diphosphate (R02003, EC 2.5.1.10). Catalysed by farnesyl diphosphate synthase: LH19_01650.
3) trans,trans-Farnesyl diphosphate + Isopentenyl diphosphate <=> Geranylgeranyl diphosphate. Reaction R02061. No gene is listed for this step.

[Reaction sequence 93 (genes listed for only part of it)]
1) Putrescine <=> N-Acetylputrescine. Reaction R01156. No gene is listed for this step.
2) N-Acetylputrescine <=> N4-Acetylaminobutanal. N-Acetylputrescine + H2O + Oxygen <=> N4-Acetylaminobutanal + Ammonia + Hydrogen peroxide (R04025, EC 1.4.3.4). Catalysed by monoamine oxidase: LH19_21290.
3) N4-Acetylaminobutanal <=> 4-Acetamidobutanoate. N4-Acetylaminobutanal + NAD+ + H2O <=> 4-Acetamidobutanoate + NADH + H+ (R05050, EC 1.2.1.3). Catalysed by aldehyde dehydrogenase (NAD+): LH19_03040, LH19_08300, LH19_08460, LH19_12130, LH19_18800, LH19_26610, LH19_27255.
4) 4-Acetamidobutanoate <=> 4-Aminobutanoate. Reaction R01987. No gene is listed for this step.

[Reaction sequence 94 (genes listed for only part of it)]
1) UDP-N-acetyl-alpha-D-glucosamine <=> UDP-N-acetyl-2-amino-2-deoxy-D-glucuronate. UDP-N-acetyl-alpha-D-glucosamine + 2 NAD+ + H2O <=> UDP-N-acetyl-2-amino-2-deoxy-D-glucuronate + 2 NADH + 2 H+ (R00421, EC 1.1.1.136). Catalysed by UDP-N-acetyl-D-glucosamine/UDP-N-acetyl-D-galactosamine dehydrogenase: LH19_22465.
2) UDP-N-acetyl-2-amino-2-deoxy-D-glucuronate <=> UDP-N-acetyl-D-galactosaminuronic acid. Reaction R08706. No gene is listed for this step.
3) From the substrate of step 1: UDP-N-acetyl-alpha-D-glucosamine <=> UDP-N-acetyl-D-galactosamine. Reaction R00418. No gene is listed for this step.
4) UDP-N-acetyl-D-galactosamine <=> UDP-N-acetyl-D-galactosaminuronic acid. UDP-N-acetyl-D-galactosamine + 2 NAD+ + H2O <=> UDP-N-acetyl-D-galactosaminuronic acid + 2 NADH + 2 H+ (R06894, EC 1.1.1.-). Catalysed by UDP-N-acetyl-D-glucosamine/UDP-N-acetyl-D-galactosamine dehydrogenase: LH19_22465.

[Reaction sequence 95 (genes listed for only part of it)]
1) Lycopene <=> delta-Carotene. Reaction R06963. No gene is listed for this step.
2) delta-Carotene <=> alpha-Carotene (R06962, EC 5.5.1.19). Catalysed by lycopene beta-cyclase: LH19_18595.
3) alpha-Carotene <=> Zeinoxanthin. alpha-Carotene + 2 Reduced ferredoxin + H+ + Oxygen <=> Zeinoxanthin + 2 Oxidized ferredoxin + H2O (R07530, EC 1.14.15.24). Catalysed by beta-carotene 3-hydroxylase: LH19_01990.
4) Zeinoxanthin <=> Lutein. Reaction R07531. No gene is listed for this step.

[Reaction sequence 96 (genes listed for only part of it)]
1) S,S-Dimethyl-beta-propiothetin <=> 3-(Methylthio)propanoate. Reaction R10333. No gene is listed for this step.
2) 3-(Methylthio)propanoate <=> 3-(Methylthio)propanoyl-CoA. ATP + 3-(Methylthio)propanoate + CoA <=> AMP + Diphosphate + 3-(Methylthio)propanoyl-CoA (R10820, EC 6.2.1.44). Catalysed by 3-(methylthio)propionyl---CoA ligase: LH19_13425, LH19_18490.
3) 3-(Methylthio)propanoyl-CoA <=> 3-(Methylthio)acryloyl-CoA. 3-(Methylthio)propanoyl-CoA + Acceptor <=> 3-(Methylthio)acryloyl-CoA + Reduced acceptor (R11130, EC 1.3.99.41). Catalysed by 3-(methylsulfanyl)propanoyl-CoA dehydrogenase: LH19_08610, LH19_16075.
4) 3-(Methylthio)acryloyl-CoA <=> Methanethiol + Acetaldehyde. Reaction R10936. No gene is listed for this step.

[Reaction sequence 97 (genes listed for only part of it)]
1) 1,6-Anhydro-N-acetyl-beta-muramate <=> N-Acetylmuramic acid 6-phosphate. Reaction R12755. No gene is listed for this step.
2) N-Acetylmuramic acid 6-phosphate <=> N-Acetylmuramate. Reaction R11785. No gene is listed for this step.
3) N-Acetylmuramate <=> N-Acetylmuramic acid alpha-1-phosphate. N-Acetylmuramate + ATP <=> N-Acetylmuramic acid alpha-1-phosphate + ADP (R11024, EC 2.7.1.221). Catalysed by N-acetylmuramate 1-kinase: LH19_18770.
4) N-Acetylmuramic acid alpha-1-phosphate <=> UDP-N-acetylmuramate. N-Acetylmuramic acid alpha-1-phosphate + UTP <=> UDP-N-acetylmuramate + Diphosphate (R11025, EC 2.7.7.99). Catalysed by N-acetyl-alpha-D-muramate 1-phosphate uridylyltransferase: LH19_18775.

[Further reactions]
  4-Hydroxybutyryl-CoA <=> Crotonoyl-CoA. 4-Hydroxybutyryl-CoA <=> Crotonoyl-CoA + H2O (R10782, EC 4.2.1.120). Catalysed by 4-hydroxybutyryl-CoA dehydratase / vinylacetyl-CoA-Delta-isomerase: LH19_13280.

Name of this pathway: Metabolic pathways - Sphingopyxis macrogoltabida 203
KEGG pathway smaz01100
